Cardiolipin Biosynthesis CL(10:0/16:0/16:1(9Z)/22:1(9Z)) (SMP0004412, PW005210)

Organism: Saccharomyces cerevisiae
Category: Metabolic

Description
The biosynthesis of cardiolipin (CL) begins in the endoplasmic reticulum. Glycerone phosphate interacts with an NADPH resulting in the release of NADP and glycerol 3-phosphate. Glycerol 3-phosphate reacts with glycerol-3-phosphate O-acyltransferase resulting in the release of 1-acyl-sn-glycerol 3-phosphate (lysophosphatidic acid or LysoPA). The resulting compound reacts with an acyl-CoA via lysophosphatidate acyltransferase, resulting in the release of a phosphatidic acid (PA or 1,2-diacyl-sn-glycerol 3-phosphate). Phosphatidic acid is transported to the mitochondrial outer membrane. Once in, it gets transported into the mitochondrial inner membrane. The phosphatidic acid reacts with cytidine triphosphate through a phosphatidate cytidyltransferase resulting in the release of a CDP-diacylglycerol (CDP-DG). The resulting compound reacts with a glycerol 3-phosphate through a CDP-diacylglycerol-glycerol-3-phosphate 3-phosphatidyltransferase resulting in the release of cytidine monophosphate and phosphatidylglycerophosphate (PGP). PGP reacts with phosphatidylglycerophosphatase GEP4 resulting in the release of phosphatidylglycerol (PG). PG reacts with a CDP-DG through a cardiolipin synthase resulting in the release of CL and cytidine monophosphate. Cardiolipin remodelling begins with the removal of an acyl chain to form 1-monolysocardiolipin (1-MLCL) via the lipase Cld1p. This is followed by the enzyme Taz1p transferring an acyl chain from a phospholipid (e.g. phosphatidylcholine) to reform cardiolipin.

Proteins
Glycerol-3-phosphate O-acyltransferase 2 (GPT2, P36148); Glycerol-3-phosphate O-acyltransferase 1 (SCT1, P32784); acyl-CoA:lyso-phospholipid acyltransferase (ALE1, Q08548); Probable 1-acyl-sn-glycerol-3-phosphate acyltransferase (SLC1, P33333); Lipase 4 (TGL4, P36165); Lysophosphatidic acid:oleoyl-CoA acyltransferase 1 (LOA1, Q06508); Lipase 5 (TGL5, Q12043); CDP-diacylglycerol--glycerol-3-phosphate 3-phosphatidyltransferase (PGS1, P25578); Phosphatidate cytidylyltransferase, mitochondrial (TAM41, P53230); Phosphatidylglycerophosphatase GEP4, mitochondrial (GEP4, P38812); Protein UPS1, mitochondrial (UPS1, Q05776); Mitochondrial distribution and morphology protein 34 (MDM34, P53083); Phosphatidate cytidylyltransferase (CDS1, P38221); Mitochondrial distribution and morphology protein 35 (MDM35, O60200); Maintenance of mitochondrial morphology protein 1 (MMM1, P41800); Mitochondrial distribution and morphology protein 10 (MDM10, P18409); Mitochondrial distribution and morphology protein 12 (MDM12, Q92328); Cardiolipin synthase (CMP-forming) (CRD1, Q07560); lipase Cldp1 (CENPK1137D_3078, N1P9W4); transacylase Taz1p (CENPK1137D_1833, N1NWI7)

Metabolites
(2E)-Hexadecenoyl-CoA; 1-MLCL(0:0/10:0/16:0/16:1(9Z)); 1-palmitoylglycerol 3-phosphate; 2-MLCL(10:0/16:0/16:1(9Z)/0:0); CDP-DG(10:0/16:0); CDP-DG(16:1(9Z)/22:1(9Z)); CL(10:0/16:0/16:1(9Z)/22:1(9Z)); Coenzyme A; Cytidine monophosphate; Cytidine triphosphate; Glycerol 3-phosphate; Glycerone phosphate; Hydrogen Ion; NADP; NADPH; PA(10:0/16:0); PG(16:0/16:0); PGP(16:0/16:0); Palmityl-CoA; Phosphate; Pyrophosphate; Water

Steps
1. Hydrogen Ion + Glycerone phosphate + NADPH => NADP + Glycerol 3-phosphate
2. (2E)-Hexadecenoyl-CoA + Glycerol 3-phosphate => Coenzyme A + 1-palmitoylglycerol 3-phosphate; enzyme: Glycerol-3-phosphate O-acyltransferase (GPT2, SCT1)
3. Palmityl-CoA + 1-palmitoylglycerol 3-phosphate => Coenzyme A + PA(10:0/16:0); enzyme: oleoyl-CoA: lysophosphatidate acyltransferase (LOA1, ALE1, TGL4, SLC1, TGL5)
4. Transport: PA(10:0/16:0) [Mitochondrial Outer Membrane] => PA(10:0/16:0) [Inner Membrane]; transporter: Ups1/Mdm35p heterodimer (UPS1, MDM35)
5. Transport: PA(10:0/16:0) [Endoplasmic Reticulum] => PA(10:0/16:0) [Mitochondrial Outer Membrane]; transporter: ERMES COMPLEX (MMM1, MDM12, MDM10, MDM34)
6. PA(10:0/16:0) + Cytidine triphosphate + Hydrogen Ion => CDP-DG(10:0/16:0) + Pyrophosphate; enzyme: Phosphatidate cytidylyltransferase (CDS1, TAM41); EC 2.7.7.41
7. CDP-DG(10:0/16:0) + Glycerol 3-phosphate => Cytidine monophosphate + PGP(16:0/16:0) + Hydrogen Ion; enzyme: CDP-diacylglycerol--glycerol-3-phosphate 3-phosphatidyltransferase (PGS1); EC 2.7.8.5
8. Water + PGP(16:0/16:0) => PG(16:0/16:0) + Phosphate; enzyme: Phosphatidylglycerophosphatase GEP4, mitochondrial (GEP4); EC 3.1.3.27
9. PG(16:0/16:0) + CDP-DG(16:1(9Z)/22:1(9Z)) => Cytidine monophosphate + Hydrogen Ion + CL(10:0/16:0/16:1(9Z)/22:1(9Z)); enzyme: Cardiolipin synthase (CMP-forming) (CRD1); EC 2.7.8.41
10. CL(10:0/16:0/16:1(9Z)/22:1(9Z)) => CL(10:0/16:0/16:1(9Z)/22:1(9Z)) (the change is not specified)
11. CL(10:0/16:0/16:1(9Z)/22:1(9Z)) => 1-MLCL(0:0/10:0/16:0/16:1(9Z)); enzyme: lipase Cldp1 (CENPK1137D_3078)
12. 1-MLCL(0:0/10:0/16:0/16:1(9Z)) => 2-MLCL(10:0/16:0/16:1(9Z)/0:0)
13. 2-MLCL(10:0/16:0/16:1(9Z)/0:0) => 2-MLCL(10:0/16:0/16:1(9Z)/0:0) (the change is not specified)
14. 2-MLCL(10:0/16:0/16:1(9Z)/0:0) => CL(10:0/16:0/16:1(9Z)/22:1(9Z)); enzyme: transacylase Taz1p (CENPK1137D_1833)